One subsystem of bin.3.orig (franciscozorrilla/metaGEM), a genome-scale metabolic model of an organism or community that the file does not name: 13 reactions and 10 genes.
The model file names no subsystems; reactions are grouped by the subsystem or pathway that their identifiers have in BiGG, VMH, KEGG or MetaCyc, so a group may be only a fragment of its pathway.

1. Glucose 6 phosphate isomerase, EC 5.3.1.9
   Beta D glucose 6 phosphate ⇌ D-Fructose 6-phosphate  (cytosol)

2. Phosphofructokinase, EC 2.7.1.11
   ATP + D-Fructose 6-phosphate → ADP + D-Fructose 1,6-bisphosphate + H+  (cytosol)
   Genes: NODE_350_length_6458_cov_3_527409

3. Fructose-bisphosphate aldolase, EC 4.1.2.13
   D-Fructose 1,6-bisphosphate ⇌ Dihydroxyacetone phosphate + Glyceraldehyde 3-phosphate  (cytosol)
   Genes: NODE_34_length_24106_cov_3_368675

4. Glyceraldehyde-3-phosphate dehydrogenase, EC 1.2.1.59
   Glyceraldehyde 3-phosphate + NAD+ + Phosphate ⇌ 3-Phospho-D-glyceroyl phosphate + H+ + NADH  (cytosol)
   Genes: NODE_203_length_9019_cov_3_292838

5. Glucose-6-phosphate isomerase, EC 5.3.1.9
   D-Glucose 6-phosphate ⇌ D-Fructose 6-phosphate  (cytosol)
   Genes: NODE_505_length_5292_cov_3_185984

6. Glycine-cleavage complex, EC 1.8.1.4
   NAD+ + Dihydrolipolprotein → H+ + NADH + Lipoylprotein  (cytosol)
   Genes: NODE_94_length_13794_cov_3_539777 or (NODE_558_length_4883_cov_3_388152 and NODE_94_length_13794_cov_3_539777)

7. 1,4-alpha-glucan branching enzyme (glycogen -> bglycogen), EC 2.4.1.18
   Glycogen → Branching glycogen  (cytosol)
   Genes: NODE_225_length_8381_cov_2_651093

8. Glycogen phosphorylase, EC 2.4.1.1
   Branching glycogen + Phosphate → D-Glucose 1-phosphate  (cytosol)
   Genes: NODE_61_length_16313_cov_3_386025

9. Glycogen phosphorylase
   Glycogen + Phosphate → D-Glucose 1-phosphate  (cytosol)
   Genes: NODE_225_length_8381_cov_2_651093 or NODE_61_length_16313_cov_3_386025

10. Hexokinase (D-glucose:ATP), EC 2.7.1.2
   ATP + D-Glucose → ADP + D-Glucose 6-phosphate + H+  (cytosol)

11. Phosphoglycerate mutase, EC 5.4.2.12
   D-Glycerate 2-phosphate ⇌ 3-Phospho-D-glycerate  (cytosol)
   Genes: NODE_440_length_5733_cov_2_873019

12. Pyruvate kinase, EC 2.7.1.40
   ADP + H+ + Phosphoenolpyruvate → ATP + Pyruvate  (cytosol)
   Genes: NODE_175_length_9720_cov_3_481842

13. Pyruvate dehydrogenase, EC 2.3.1.12
   CoA + NAD+ + Pyruvate → Acetyl-CoA + CO2 + NADH  (cytosol)
   Genes: NODE_94_length_13794_cov_3_539777

Genes: NODE_34_length_24106_cov_3_368675, NODE_203_length_9019_cov_3_292838, NODE_94_length_13794_cov_3_539777, NODE_558_length_4883_cov_3_388152, NODE_225_length_8381_cov_2_651093, NODE_61_length_16313_cov_3_386025, NODE_350_length_6458_cov_3_527409, NODE_505_length_5292_cov_3_185984, NODE_440_length_5733_cov_2_873019, NODE_175_length_9720_cov_3_481842

Subsystem: Glycolysis / Gluconeogenesis